# Metabolic pathways - Chitinophaga horti (part 4 of 7)
KEGG pathway chor01100
Organism: Chitinophaga horti (Prokaryotes > Bacteria > Bacteroidota > Chitinophaga)
Genes are placed on KEGG's reference pathway by orthology. The organism may not use every step.
Only part of this genome's gene assignments is listed here.

[Phenylacetate degradation, phenylaxetate => acetyl-CoA/succinyl-CoA (module M00878, partly present)]
(8) (3S)-3-Hydroxyadipyl-CoA <=> 3-Oxoadipyl-CoA. (3S)-3-Hydroxyadipyl-CoA + NAD+ <=> 3-Oxoadipyl-CoA + NADH + H+ (R06941, EC 1.1.1.157). Catalysed by 3-hydroxybutyryl-CoA dehydrogenase: MKQ68_02680, MKQ68_21945, MKQ68_23345.
(9) 3-Oxoadipyl-CoA <=> Succinyl-CoA. Succinyl-CoA + Acetyl-CoA <=> CoA + 3-Oxoadipyl-CoA (R00829, EC 2.3.1.16). Catalysed by acetyl-CoA acyltransferase: MKQ68_18345.

[Formaldehyde assimilation, serine pathway (module M00346, partly present)]
(1) Glycine <=> L-Serine. 5,10-Methylenetetrahydrofolate + Glycine + H2O <=> Tetrahydrofolate + L-Serine (R00945, EC 2.1.2.1). Catalysed by glycine hydroxymethyltransferase: MKQ68_18635.
(2) L-Serine <=> Hydroxypyruvate. Reaction R00588.
(3) Hydroxypyruvate <=> D-Glycerate. D-Glycerate + NAD+ <=> Hydroxypyruvate + NADH + H+ (R01388, EC 1.1.1.26, 1.1.1.29). Catalysed by glyoxylate reductase: MKQ68_09565; glycerate dehydrogenase: MKQ68_01190.
(4) D-Glycerate <=> 2-Phospho-D-glycerate. D-Glycerate + ATP <=> 2-Phospho-D-glycerate + ADP (R08572, EC 2.7.1.165). Catalysed by glycerate 2-kinase: MKQ68_17425.
(5) 2-Phospho-D-glycerate <=> Phosphoenolpyruvate. Reaction R00658 (eno), as in step 9 of module M00001.
(6) Phosphoenolpyruvate <=> Oxaloacetate. Reaction R00345 (MKQ68_10230), as in step 3 of module M00173.
(7) Oxaloacetate <=> (S)-Malate. Reaction R00342 (mdh), as in step 10 of module M00009.
(8) (S)-Malate <=> L-Malyl-CoA. Reaction R01256.
(9) L-Malyl-CoA <=> Glyoxylate. Reaction R00473.
(10) Glyoxylate <=> Glycine. Reaction R00588.

[Thiamine biosynthesis, prokaryotes, AIR (+ DXP/tyrosine) => TMP/TPP (module M00127, partly present)]
(1) Sulfur-carrier protein <=> Adenylyl-[sulfur-carrier protein]. Reaction R07459.
(2) Adenylyl-[sulfur-carrier protein] <=> Thiocarboxy-[sulfur-carrier protein]. Reaction R07461.
(3) New starting compound: L-Tyrosine <=> Iminoglycine. L-Tyrosine + S-Adenosyl-L-methionine + Reduced acceptor <=> Iminoglycine + 4-Cresol + 5'-Deoxyadenosine + L-Methionine + Acceptor (R10246, EC 4.1.99.19). Catalysed by 2-iminoacetate synthase: thiH (MKQ68_22040).
(4) 1-Deoxy-D-xylulose 5-phosphate + Iminoglycine + Thiocarboxy-[sulfur-carrier protein] <=> 2-[(2R,5Z)-2-Carboxy-4-methylthiazol-5(2H)-ylidene]ethyl phosphate. 1-Deoxy-D-xylulose 5-phosphate + Iminoglycine + Thiocarboxy-[sulfur-carrier protein] <=> 2-[(2R,5Z)-2-Carboxy-4-methylthiazol-5(2H)-ylidene]ethyl phosphate + Sulfur-carrier protein + 2 H2O (R10247, EC 2.8.1.10). Catalysed by thiazole synthase: MKQ68_22045.
(5) 2-[(2R,5Z)-2-Carboxy-4-methylthiazol-5(2H)-ylidene]ethyl phosphate <=> 2-(2-Carboxy-4-methylthiazol-5-yl)ethyl phosphate. Reaction R09977.
(6) New starting compound: Aminoimidazole ribotide <=> 4-Amino-2-methyl-5-(phosphooxymethyl)pyrimidine. Aminoimidazole ribotide + S-Adenosyl-L-methionine <=> 4-Amino-2-methyl-5-(phosphooxymethyl)pyrimidine + 5'-Deoxyadenosine + L-Methionine + Formate + CO (R03472, EC 4.1.99.17). Catalysed by phosphomethylpyrimidine synthase: thiC (MKQ68_22065).
(7) 4-Amino-2-methyl-5-(phosphooxymethyl)pyrimidine <=> 4-Amino-5-hydroxymethyl-2-methylpyrimidine diphosphate. ATP + 4-Amino-2-methyl-5-(phosphooxymethyl)pyrimidine <=> ADP + 4-Amino-5-hydroxymethyl-2-methylpyrimidine diphosphate (R04509, EC 2.7.4.7). Catalysed by hydroxymethylpyrimidine/phosphomethylpyrimidine kinase: MKQ68_22055.
(8) 4-Amino-5-hydroxymethyl-2-methylpyrimidine diphosphate + 2-(2-Carboxy-4-methylthiazol-5-yl)ethyl phosphate <=> Thiamin monophosphate. 4-Amino-5-hydroxymethyl-2-methylpyrimidine diphosphate + 2-(2-Carboxy-4-methylthiazol-5-yl)ethyl phosphate <=> Thiamin monophosphate + Diphosphate + CO2 (R10712, EC 2.5.1.3). Catalysed by thiamine-phosphate pyrophosphorylase: thiE (MKQ68_22050), MKQ68_22060.
(9) Thiamin monophosphate <=> Thiamin diphosphate. ATP + Thiamin monophosphate <=> ADP + Thiamin diphosphate (R00617, EC 2.7.4.16). Catalysed by thiamine-monophosphate kinase: thiL (MKQ68_20620).

[De novo pyrimidine biosynthesis, glutamine (+ PRPP) => UMP (module M00051, partly present)]
(1) L-Glutamine <=> Carbamoyl phosphate. 2 ATP + L-Glutamine + HCO3- + H2O <=> 2 ADP + Orthophosphate + L-Glutamate + Carbamoyl phosphate (R00575, EC 6.3.5.5). Catalysed by carbamoyl-phosphate synthase large subunit: carB (MKQ68_23250); carbamoyl-phosphate synthase small subunit: carA (MKQ68_01170).
(2) Carbamoyl phosphate <=> N-Carbamoyl-L-aspartate. Carbamoyl phosphate + L-Aspartate <=> Orthophosphate + N-Carbamoyl-L-aspartate (R01397, EC 2.1.3.2). Catalysed by aspartate carbamoyltransferase catalytic subunit: MKQ68_08255.
(3) N-Carbamoyl-L-aspartate <=> (S)-Dihydroorotate. (S)-Dihydroorotate + H2O <=> N-Carbamoyl-L-aspartate (R01993, EC 3.5.2.3). Catalysed by dihydroorotase: MKQ68_06775, MKQ68_18290.
(4) (S)-Dihydroorotate <=> Orotate. (S)-Dihydroorotate + Quinone <=> Orotate + Hydroquinone (R01868, EC 1.3.5.2). Catalysed by dihydroorotate dehydrogenase: MKQ68_18370.
(5) Orotate + 5-Phospho-alpha-D-ribose 1-diphosphate <=> Orotidine 5'-phosphate. Orotidine 5'-phosphate + Diphosphate <=> Orotate + 5-Phospho-alpha-D-ribose 1-diphosphate (R01870, EC 2.4.2.10). Catalysed by orotate phosphoribosyltransferase: pyrE (MKQ68_04030).
(6) Orotidine 5'-phosphate <=> UMP. Orotidine 5'-phosphate <=> UMP + CO2 (R00965, EC 4.1.1.23). Catalysed by orotidine-5'-phosphate decarboxylase: pyrF (MKQ68_02710).

[Arginine biosynthesis, glutamate => acetylcitrulline => arginine (module M00845, partly present)]
(1) L-Glutamate <=> N-Acetyl-L-glutamate. Reaction R00259.
(2) N-Acetyl-L-glutamate <=> N-Acetyl-L-glutamate 5-phosphate. ATP + N-Acetyl-L-glutamate <=> ADP + N-Acetyl-L-glutamate 5-phosphate (R02649, EC 2.7.2.8). Catalysed by acetylglutamate kinase: argB (MKQ68_16010).
(3) N-Acetyl-L-glutamate 5-phosphate <=> N-Acetyl-L-glutamate 5-semialdehyde. N-Acetyl-L-glutamate 5-semialdehyde + Orthophosphate + NADP+ <=> N-Acetyl-L-glutamate 5-phosphate + NADPH + H+ (R03443, EC 1.2.1.38). Catalysed by N-acetyl-gamma-glutamyl-phosphate reductase: argC (MKQ68_16025).
(4) N-Acetyl-L-glutamate 5-semialdehyde <=> N-Acetylornithine. N-Acetylornithine + 2-Oxoglutarate <=> N-Acetyl-L-glutamate 5-semialdehyde + L-Glutamate (R02283, EC 2.6.1.11). Catalysed by acetylornithine/N-succinyldiaminopimelate aminotransferase: MKQ68_16020.
(5) N-Acetylornithine + Carbamoyl phosphate <=> N-Acetyl-L-citrulline. Reaction R07245.
(6) N-Acetyl-L-citrulline <=> L-Citrulline. N-Acetyl-L-citrulline + H2O <=> Acetate + L-Citrulline (R09107, EC 3.5.1.16). Catalysed by acetylornithine deacetylase: MKQ68_16005.
(7) L-Citrulline + L-Aspartate <=> N-(L-Arginino)succinate. ATP + L-Citrulline + L-Aspartate <=> AMP + Diphosphate + N-(L-Arginino)succinate (R01954, EC 6.3.4.5). Catalysed by argininosuccinate synthase: MKQ68_16030.
(8) N-(L-Arginino)succinate <=> L-Arginine + Fumarate. N-(L-Arginino)succinate <=> Fumarate + L-Arginine (R01086, EC 4.3.2.1). Catalysed by argininosuccinate lyase: MKQ68_16000.

[PreQ1 biosynthesis, GTP => 7-Aminomethyl-7-deazaguanine (module M00988, partly present)]
(1) GTP <=> Formamidopyrimidine nucleoside triphosphate. Reaction R00428 (folE), as in step 1 of module M00126.
(2) Formamidopyrimidine nucleoside triphosphate <=> 2,5-Diaminopyrimidine nucleoside triphosphate. Reaction R05046 (folE), as in step 2 of module M00126.
(3) 2,5-Diaminopyrimidine nucleoside triphosphate <=> 2,5-Diamino-6-(5'-triphosphoryl-3',4'-trihydroxy-2'-oxopentyl)-amino-4-oxopyrimidine. Reaction R05048 (folE), as in step 3 of module M00126.
(4) 2,5-Diamino-6-(5'-triphosphoryl-3',4'-trihydroxy-2'-oxopentyl)-amino-4-oxopyrimidine <=> 7,8-Dihydroneopterin 3'-triphosphate. Reaction R04639 (folE), as in step 4 of module M00126.
(5) 7,8-Dihydroneopterin 3'-triphosphate <=> 6-Carboxy-5,6,7,8-tetrahydropterin. 7,8-Dihydroneopterin 3'-triphosphate + H2O <=> 6-Carboxy-5,6,7,8-tetrahydropterin + Acetaldehyde + Triphosphate (R09959, EC 4.1.2.50). Catalysed by 6-pyruvoyltetrahydropterin/6-carboxytetrahydropterin synthase: MKQ68_00065.
(6) 6-Carboxy-5,6,7,8-tetrahydropterin <=> 7-Carboxy-7-carbaguanine. 6-Carboxy-5,6,7,8-tetrahydropterin <=> 7-Carboxy-7-carbaguanine + Ammonia (R10002, EC 4.3.99.3). Catalysed by 7-carboxy-7-deazaguanine synthase: MKQ68_00200.
(7) 7-Carboxy-7-carbaguanine <=> 7-Cyano-7-carbaguanine. Reaction R09978.
(8) 7-Cyano-7-carbaguanine <=> 7-Aminomethyl-7-carbaguanine. Reaction R07605.

[Shikimate pathway, phosphoenolpyruvate + erythrose-4P => chorismate (module M00022, partly present)]
(1) Phosphoenolpyruvate + D-Erythrose 4-phosphate <=> 2-Dehydro-3-deoxy-D-arabino-heptonate 7-phosphate. Reaction R01826.
(2) 2-Dehydro-3-deoxy-D-arabino-heptonate 7-phosphate <=> 3-Dehydroquinate. 2-Dehydro-3-deoxy-D-arabino-heptonate 7-phosphate <=> 3-Dehydroquinate + Orthophosphate (R03083, EC 4.2.3.4). Catalysed by 3-dehydroquinate synthase: aroB (MKQ68_02410), MKQ68_18485.
(3) 3-Dehydroquinate <=> 3-Dehydroshikimate. 3-Dehydroquinate <=> 3-Dehydroshikimate + H2O (R03084, EC 4.2.1.10). Catalysed by 3-dehydroquinate dehydratase II: aroQ (MKQ68_14495).
(4) 3-Dehydroshikimate <=> Shikimate. Reaction R02413.
(5) Shikimate <=> Shikimate 3-phosphate. ATP + Shikimate <=> ADP + Shikimate 3-phosphate (R02412, EC 2.7.1.71). Catalysed by shikimate kinase: MKQ68_03830.
(6) Shikimate 3-phosphate <=> 5-O-(1-Carboxyvinyl)-3-phosphoshikimate. Phosphoenolpyruvate + Shikimate 3-phosphate <=> Orthophosphate + 5-O-(1-Carboxyvinyl)-3-phosphoshikimate (R03460, EC 2.5.1.19). Catalysed by 3-phosphoshikimate 1-carboxyvinyltransferase: aroA (MKQ68_02415).
(7) 5-O-(1-Carboxyvinyl)-3-phosphoshikimate <=> Chorismate. 5-O-(1-Carboxyvinyl)-3-phosphoshikimate <=> Chorismate + Orthophosphate (R01714, EC 4.2.3.5). Catalysed by chorismate synthase: MKQ68_02420.

[Ubiquinone biosynthesis, prokaryotes, chorismate (+ polyprenyl-PP) => ubiquinol (module M00117, partly present)]
(1) Chorismate <=> 4-Hydroxybenzoate. Reaction R01302.
(2) 4-Hydroxybenzoate + all-trans-Polyprenyl diphosphate <=> 4-Hydroxy-3-polyprenylbenzoate. all-trans-Polyprenyl diphosphate + 4-Hydroxybenzoate <=> 4-Hydroxy-3-polyprenylbenzoate + Diphosphate (R05000, EC 2.5.1.39). Catalysed by 4-hydroxybenzoate polyprenyltransferase: ubiA (MKQ68_02215).
(3) 4-Hydroxy-3-polyprenylbenzoate <=> 2-Polyprenylphenol. 2-Polyprenylphenol + CO2 <=> 4-Hydroxy-3-polyprenylbenzoate (R04985, EC 4.1.1.98). Catalysed by 4-hydroxy-3-polyprenylbenzoate decarboxylase: MKQ68_10680; flavin prenyltransferase: MKQ68_14500.
(4) 2-Polyprenylphenol <=> 2-Polyprenyl-6-hydroxyphenol. Reaction R08768.
(5) 2-Polyprenyl-6-hydroxyphenol <=> 2-Polyprenyl-6-methoxyphenol. 2-Polyprenyl-6-hydroxyphenol + S-Adenosyl-L-methionine <=> 2-Polyprenyl-6-methoxyphenol + S-Adenosyl-L-homocysteine (R08769, EC 2.1.1.222). Catalysed by 2-polyprenyl-6-hydroxyphenyl methylase / 3-demethylubiquinone-9 3-methyltransferase: ubiG (MKQ68_12715).
(6) 2-Polyprenyl-6-methoxyphenol <=> 2-Methoxy-6-all-trans-polyprenyl-1,4-benzoquinol. Reaction R12658.
(7) 2-Methoxy-6-all-trans-polyprenyl-1,4-benzoquinol <=> 5-Methoxy-2-methyl-3-(all-trans-polyprenyl)benzene-1,4-diol. S-Adenosyl-L-methionine + 2-Methoxy-6-all-trans-polyprenyl-1,4-benzoquinol <=> S-Adenosyl-L-homocysteine + 5-Methoxy-2-methyl-3-(all-trans-polyprenyl)benzene-1,4-diol (R09737, EC 2.1.1.201). Catalysed by demethylmenaquinone methyltransferase / 2-methoxy-6-polyprenyl-1,4-benzoquinol methylase: ubiE (MKQ68_18280).
(8) 5-Methoxy-2-methyl-3-(all-trans-polyprenyl)benzene-1,4-diol <=> 3-Demethylubiquinol. Reaction R12067.
(9) 3-Demethylubiquinol <=> Ubiquinol. S-Adenosyl-L-methionine + 3-Demethylubiquinol <=> S-Adenosyl-L-homocysteine + Ubiquinol (R12657, EC 2.1.1.64). Catalysed by 2-polyprenyl-6-hydroxyphenyl methylase / 3-demethylubiquinone-9 3-methyltransferase: ubiG.

[Pyrimidine deoxyribonucleotide biosynthesis, UDP => dTTP (module M00938, partly present)]
(1) UDP <=> dUDP. Reaction R02018 (MKQ68_15705, MKQ68_24030, MKQ68_15700), as in step 7 of module M00053.
(2) dUDP <=> dUTP. Reaction R02331 (MKQ68_08595), as in step 8 of module M00053.
(3) dUTP <=> dUMP. dUTP + H2O <=> dUMP + Diphosphate (R02100, EC 3.6.1.23). Catalysed by dUTP diphosphatase: dut (MKQ68_19565).
(4) dUMP <=> dTMP. dUMP + 5,10-Methylenetetrahydrofolate <=> Dihydrofolate + dTMP (R02101, EC 2.1.1.45). Catalysed by thymidylate synthase: MKQ68_14750.
(5) dTMP <=> dTDP. Reaction R02094.
(6) dTDP <=> dTTP. ATP + dTDP <=> ADP + dTTP (R02093, EC 2.7.4.6). Catalysed by nucleoside-diphosphate kinase: MKQ68_08595.

[Adenine ribonucleotide degradation, AMP => Urate (module M00958, partly present)]
(1) AMP <=> IMP. Reaction R00181.
(2) IMP <=> Inosine. IMP + H2O <=> Inosine + Orthophosphate (R01126, EC 3.1.3.5). Catalysed by 5'/3'-nucleotidase: surE (MKQ68_05580), surE (MKQ68_18125).
(3) From the substrate of step 1: AMP <=> Adenosine. AMP + H2O <=> Adenosine + Orthophosphate (R00183, EC 3.1.3.5). Catalysed by 5'/3'-nucleotidase: surE.
(4) Adenosine <=> Inosine. Reaction R01560.
(5) Inosine <=> Hypoxanthine. Inosine + Orthophosphate <=> Hypoxanthine + alpha-D-Ribose 1-phosphate (R01863, EC 2.4.2.1). Catalysed by purine-nucleoside phosphorylase: MKQ68_16275.
(6) Hypoxanthine <=> Xanthine. Hypoxanthine + NAD+ + H2O <=> Xanthine + NADH + H+ (R01768, EC 1.17.1.4). Catalysed by xanthine dehydrogenase YagR molybdenum-binding subunit: MKQ68_07490, MKQ68_12195; xanthine dehydrogenase YagS FAD-binding subunit: MKQ68_07495, MKQ68_12200; xanthine dehydrogenase YagT iron-sulfur-binding subunit: MKQ68_12205.
(7) Xanthine <=> Urate. Xanthine + NAD+ + H2O <=> Urate + NADH + H+ (R02103, EC 1.17.1.4). Catalysed by xanthine dehydrogenase YagR molybdenum-binding subunit: MKQ68_07490, MKQ68_12195; xanthine dehydrogenase YagS FAD-binding subunit: MKQ68_07495, MKQ68_12200; xanthine dehydrogenase YagT iron-sulfur-binding subunit: MKQ68_12205.

[NAD biosynthesis, tryptophan => quinolinate => NAD (module M00912, partly present)]
(1) L-Tryptophan <=> L-Formylkynurenine. L-Tryptophan + Oxygen <=> L-Formylkynurenine (R00678, EC 1.13.11.11). Catalysed by tryptophan 2,3-dioxygenase: MKQ68_17965.
(2) L-Formylkynurenine <=> L-Kynurenine. Reaction R01959.
(3) L-Kynurenine <=> 3-Hydroxy-L-kynurenine. Reaction R01960.
(4) 3-Hydroxy-L-kynurenine <=> 3-Hydroxyanthranilate. 3-Hydroxy-L-kynurenine + H2O <=> 3-Hydroxyanthranilate + L-Alanine (R02668, EC 3.7.1.3). Catalysed by kynureninase: kynU (MKQ68_19685).
(5) 3-Hydroxyanthranilate <=> 2-Amino-3-carboxymuconate semialdehyde. Reaction R02665.
(6) 2-Amino-3-carboxymuconate semialdehyde <=> Quinolinate. Quinolinate + H2O <=> 2-Amino-3-carboxymuconate semialdehyde (R04293). Non-enzymatic.
(7) Quinolinate <=> Nicotinate D-ribonucleotide. Reaction R03348 (nadC), as in step 3 of module M00115.
(8) Nicotinate D-ribonucleotide <=> Deamino-NAD+. Reaction R03005 (nadD, MKQ68_14880), as in step 4 of module M00115.
(9) Deamino-NAD+ <=> NAD+. Reaction R00257 (MKQ68_24360), as in step 5 of module M00115.

[Glucuronate degradation, glucuronate => pyruvate + glyceraldehyde-3P (module M00061, partly present)]
(1) D-Glucuronate <=> D-Fructuronate (R01482, EC 5.3.1.12). Catalysed by glucuronate isomerase: uxaC (MKQ68_07230), uxaC (MKQ68_17145).
(2) D-Fructuronate <=> D-Mannonate. Reaction R02454.
(3) D-Mannonate <=> 2-Dehydro-3-deoxy-D-gluconate. D-Mannonate <=> 2-Dehydro-3-deoxy-D-gluconate + H2O (R05606, EC 4.2.1.8). Catalysed by mannonate dehydratase: uxuA (MKQ68_16475), uxuA (MKQ68_17430).
(4) 2-Dehydro-3-deoxy-D-gluconate <=> 2-Dehydro-3-deoxy-6-phospho-D-gluconate. ATP + 2-Dehydro-3-deoxy-D-gluconate <=> ADP + 2-Dehydro-3-deoxy-6-phospho-D-gluconate (R01541, EC 2.7.1.45). Catalysed by 2-dehydro-3-deoxygluconokinase: MKQ68_17140.
(5) 2-Dehydro-3-deoxy-6-phospho-D-gluconate <=> Pyruvate + D-Glyceraldehyde 3-phosphate. 2-Dehydro-3-deoxy-6-phospho-D-gluconate <=> D-Glyceraldehyde 3-phosphate + Pyruvate (R05605, EC 4.1.2.14). Catalysed by 2-dehydro-3-deoxyphosphogluconate aldolase / (4S)-4-hydroxy-2-oxoglutarate aldolase: eda (MKQ68_17135).

[Assimilatory sulfate reduction, sulfate => H2S (module M00176, partly present)]
(1) Sulfate <=> Adenylyl sulfate. ATP + Sulfate <=> Diphosphate + Adenylyl sulfate (R00529, EC 2.7.7.4). Catalysed by sulfate adenylyltransferase subunit 1: MKQ68_15475.
(2) Adenylyl sulfate <=> 3'-Phosphoadenylyl sulfate. Reaction R00509.
(3) 3'-Phosphoadenylyl sulfate <=> Sulfite. Thioredoxin + 3'-Phosphoadenylyl sulfate <=> Thioredoxin disulfide + Sulfite + Adenosine 3',5'-bisphosphate (R02021, EC 1.8.4.8). Catalysed by phosphoadenosine phosphosulfate reductase: MKQ68_15460.
(4) Sulfite <=> Hydrogen sulfide. Hydrogen sulfide + 3 NADP+ + 3 H2O <=> Sulfite + 3 NADPH + 3 H+ (R00858, EC 1.8.1.2). Catalysed by sulfite reductase (NADPH) flavoprotein alpha-component: MKQ68_11360. Alternatively: Hydrogen sulfide + 6 Oxidized ferredoxin + 3 H2O <=> Sulfite + 6 Reduced ferredoxin + 6 H+ (R00859, EC 1.8.7.1). Catalysed by sulfite reductase (ferredoxin): MKQ68_16365.

[Galacturonate degradation, bacteria, galacturonate => pyruvate + glyceraldehyde-3P (module M00631, partly present)]
(1) D-Galacturonate <=> D-Tagaturonate (R01983, EC 5.3.1.12). Catalysed by glucuronate isomerase: uxaC.
(2) D-Tagaturonate <=> D-Altronate. D-Altronate + NAD+ <=> D-Tagaturonate + NADH + H+ (R02555, EC 1.1.1.58). Catalysed by tagaturonate reductase: MKQ68_07225, MKQ68_17150.
(3) D-Altronate <=> 2-Dehydro-3-deoxy-D-gluconate. Reaction R01540.
(4) 2-Dehydro-3-deoxy-D-gluconate <=> 2-Dehydro-3-deoxy-6-phospho-D-gluconate. Reaction R01541 (MKQ68_17140), as in step 4 of module M00061.
(5) 2-Dehydro-3-deoxy-6-phospho-D-gluconate <=> Pyruvate + D-Glyceraldehyde 3-phosphate. Reaction R05605 (eda), as in step 5 of module M00061.

[UDP-MurNAc biosynthesis, Fru-6P => UDP-MurNAc (module M00995, partly present)]
(1) D-Fructose 6-phosphate <=> D-Glucosamine 6-phosphate. L-Glutamine + D-Fructose 6-phosphate <=> L-Glutamate + D-Glucosamine 6-phosphate (R00768, EC 2.6.1.16). Catalysed by glutamine---fructose-6-phosphate transaminase (isomerizing): glmS (MKQ68_15595).
(2) D-Glucosamine 6-phosphate <=> alpha-D-Glucosamine 1-phosphate. Reaction R02060.
(3) alpha-D-Glucosamine 1-phosphate <=> N-Acetyl-alpha-D-glucosamine 1-phosphate. Reaction R05332.
(4) N-Acetyl-alpha-D-glucosamine 1-phosphate <=> UDP-N-acetyl-alpha-D-glucosamine. Reaction R00416.
(5) UDP-N-acetyl-alpha-D-glucosamine <=> UDP-N-acetyl-3-(1-carboxyvinyl)-D-glucosamine. Phosphoenolpyruvate + UDP-N-acetyl-alpha-D-glucosamine <=> UDP-N-acetyl-3-(1-carboxyvinyl)-D-glucosamine + Orthophosphate (R00660, EC 2.5.1.7). Catalysed by UDP-N-acetylglucosamine 1-carboxyvinyltransferase: murA (MKQ68_20765).
(6) UDP-N-acetyl-3-(1-carboxyvinyl)-D-glucosamine <=> UDP-N-acetylmuramate. UDP-N-acetylmuramate + NAD+ <=> UDP-N-acetyl-3-(1-carboxyvinyl)-D-glucosamine + NADH + H+ (R03191, EC 1.3.1.98). Catalysed by UDP-N-acetylmuramate dehydrogenase: murB (MKQ68_16130). Alternatively: UDP-N-acetylmuramate + NADP+ <=> UDP-N-acetyl-3-(1-carboxyvinyl)-D-glucosamine + NADPH + H+ (R03192, EC 1.3.1.98). Catalysed by UDP-N-acetylmuramate dehydrogenase: murB.

[UDP-ManNAc3NAcA biosynthesis, UDP-GlcNAc => UDP-ManNAc3NAcA (module M01035, partly present)]
(1) UDP-N-acetyl-alpha-D-glucosamine <=> UDP-N-acetyl-2-amino-2-deoxy-D-glucuronate. UDP-N-acetyl-alpha-D-glucosamine + 2 NAD+ + H2O <=> UDP-N-acetyl-2-amino-2-deoxy-D-glucuronate + 2 NADH + 2 H+ (R00421, EC 1.1.1.136). Catalysed by UDP-N-acetyl-D-glucosamine/UDP-N-acetyl-D-galactosamine dehydrogenase: MKQ68_20340.
(2) UDP-N-acetyl-2-amino-2-deoxy-D-glucuronate <=> UDP-2-acetamido-2-deoxy-alpha-D-ribo-hex-3-uluronate. UDP-N-acetyl-2-amino-2-deoxy-D-glucuronate + NAD+ <=> UDP-2-acetamido-2-deoxy-alpha-D-ribo-hex-3-uluronate + NADH + H+ (R10140, EC 1.1.1.335). Catalysed by UDP-N-acetyl-2-amino-2-deoxyglucuronate dehydrogenase: MKQ68_20320.
(3) UDP-2-acetamido-2-deoxy-alpha-D-ribo-hex-3-uluronate <=> UDP-2-acetamido-3-amino-2,3-dideoxy-alpha-D-glucuronate. UDP-2-acetamido-2-deoxy-alpha-D-ribo-hex-3-uluronate + L-Glutamate <=> UDP-2-acetamido-3-amino-2,3-dideoxy-alpha-D-glucuronate + 2-Oxoglutarate (R10141, EC 2.6.1.98). Catalysed by UDP-2-acetamido-2-deoxy-ribo-hexuluronate aminotransferase: MKQ68_00575, MKQ68_20335.
(4) UDP-2-acetamido-3-amino-2,3-dideoxy-alpha-D-glucuronate <=> UDP-2,3-diacetamido-2,3-dideoxy-alpha-D-glucuronate. Acetyl-CoA + UDP-2-acetamido-3-amino-2,3-dideoxy-alpha-D-glucuronate <=> CoA + UDP-2,3-diacetamido-2,3-dideoxy-alpha-D-glucuronate (R10100, EC 2.3.1.201). Catalysed by UDP-2-acetamido-3-amino-2,3-dideoxy-glucuronate N-acetyltransferase: MKQ68_20330.
(5) UDP-2,3-diacetamido-2,3-dideoxy-alpha-D-glucuronate <=> UDP-2,3-diacetamido-2,3-dideoxy-alpha-D-mannuronate. Reaction R09600.

[Phenylalanine biosynthesis, chorismate => phenylpyruvate => phenylalanine (module M00024, partly present)]
(1) Chorismate <=> Prephenate (R01715, EC 5.4.99.5). Catalysed by chorismate mutase: MKQ68_02405.
(2) Prephenate <=> Phenylpyruvate. Prephenate <=> Phenylpyruvate + H2O + CO2 (R01373, EC 4.2.1.51). Catalysed by prephenate dehydratase: MKQ68_02390.
(3) Phenylpyruvate <=> L-Phenylalanine. L-Phenylalanine + 2-Oxoglutarate <=> Phenylpyruvate + L-Glutamate (R00694, EC 2.6.1.1, 2.6.1.9). Catalysed by aspartate aminotransferase: MKQ68_01175, MKQ68_03930, MKQ68_21985; histidinol-phosphate aminotransferase: hisC, MKQ68_20170.

[Tyrosine biosynthesis, chorismate => HPP => tyrosine (module M00025, partly present)]
(1) Chorismate <=> Prephenate. Reaction R01715 (MKQ68_02405), as in step 1 of module M00024.
(2) Prephenate <=> 3-(4-Hydroxyphenyl)pyruvate. Prephenate + NAD+ <=> 3-(4-Hydroxyphenyl)pyruvate + CO2 + NADH + H+ (R01728, EC 1.3.1.12). Catalysed by prephenate dehydrogenase: MKQ68_02400.
(3) 3-(4-Hydroxyphenyl)pyruvate <=> L-Tyrosine. L-Tyrosine + 2-Oxoglutarate <=> 3-(4-Hydroxyphenyl)pyruvate + L-Glutamate (R00734, EC 2.6.1.1, 2.6.1.9). Catalysed by aspartate aminotransferase: MKQ68_01175, MKQ68_03930, MKQ68_21985; histidinol-phosphate aminotransferase: hisC, MKQ68_20170.

[Coenzyme M biosynthesis (module M00358, partly present)]
(1) Phosphoenolpyruvate <=> (2R)-O-Phospho-3-sulfolactate. (2R)-O-Phospho-3-sulfolactate <=> Sulfite + Phosphoenolpyruvate (R07476, EC 4.4.1.19). Catalysed by phosphosulfolactate synthase: MKQ68_01305.
(2) (2R)-O-Phospho-3-sulfolactate <=> (2R)-3-Sulfolactate. (2R)-O-Phospho-3-sulfolactate + H2O <=> (2R)-3-Sulfolactate + Orthophosphate (R05789, EC 3.1.3.71). Catalysed by 2-phosphosulfolactate phosphatase: MKQ68_21995.
(3) (2R)-3-Sulfolactate <=> 3-Sulfopyruvate. (2R)-3-Sulfolactate + NAD+ <=> 3-Sulfopyruvate + NADH + H+ (R07136, EC 1.1.1.337, 1.1.1.37). Catalysed by malate dehydrogenase: mdh; L-2-hydroxycarboxylate dehydrogenase (NAD+): MKQ68_17325.
(4) 3-Sulfopyruvate <=> Sulfoacetaldehyde. Reaction R05774.
(5) Sulfoacetaldehyde <=> Coenzyme M. Reaction R09153.

[ADP-LDmanHep biosynthesis, sedoheptulose-7P => ADP-LDmanHep (module M00064, partly present)]
(1) Sedoheptulose 7-phosphate <=> D-glycero-beta-D-manno-Heptose 7-phosphate. Reaction R05645.
(2) D-glycero-beta-D-manno-Heptose 7-phosphate <=> D-glycero-beta-D-manno-Heptose 1,7-bisphosphate. ATP + D-glycero-beta-D-manno-Heptose 7-phosphate <=> ADP + D-glycero-beta-D-manno-Heptose 1,7-bisphosphate (R05646, EC 2.7.1.167). Catalysed by D-beta-D-heptose 7-phosphate kinase / D-beta-D-heptose 1-phosphate adenosyltransferase: rfaE2 (MKQ68_03175).
(3) D-glycero-beta-D-manno-Heptose 1,7-bisphosphate <=> D-glycero-beta-D-manno-Heptose 1-phosphate. D-glycero-beta-D-manno-Heptose 1,7-bisphosphate + H2O <=> D-glycero-beta-D-manno-Heptose 1-phosphate + Orthophosphate (R05647, EC 3.1.3.82). Catalysed by D-glycero-D-manno-heptose 1,7-bisphosphate phosphatase: MKQ68_03180.
(4) D-glycero-beta-D-manno-Heptose 1-phosphate <=> ADP-D-glycero-beta-D-manno-heptose. ATP + D-glycero-beta-D-manno-Heptose 1-phosphate <=> Diphosphate + ADP-D-glycero-beta-D-manno-heptose (R05644, EC 2.7.7.70). Catalysed by D-beta-D-heptose 7-phosphate kinase / D-beta-D-heptose 1-phosphate adenosyltransferase: rfaE2.
(5) ADP-D-glycero-beta-D-manno-heptose <=> ADP-L-glycero-beta-D-manno-heptose. Reaction R05176.

[C1-unit interconversion, prokaryotes (module M00140, partly present)]
(1) Tetrahydrofolate <=> 5,10-Methylenetetrahydrofolate. Reaction R00945 (MKQ68_18635), as in step 1 of module M00346.
(2) 5,10-Methylenetetrahydrofolate <=> 5,10-Methenyltetrahydrofolate. 5,10-Methylenetetrahydrofolate + NADP+ <=> 5,10-Methenyltetrahydrofolate + NADPH (R01220, EC 1.5.1.5). Catalysed by methylenetetrahydrofolate dehydrogenase (NADP+) / methenyltetrahydrofolate cyclohydrolase: MKQ68_00205.
(3) 5,10-Methenyltetrahydrofolate <=> 10-Formyltetrahydrofolate. 5,10-Methenyltetrahydrofolate + H2O <=> 10-Formyltetrahydrofolate + H+ (R01655, EC 3.5.4.9). Catalysed by methylenetetrahydrofolate dehydrogenase (NADP+) / methenyltetrahydrofolate cyclohydrolase: MKQ68_00205.
(4) 10-Formyltetrahydrofolate <=> Tetrahydrofolate. Reaction R00943.

[Propanoyl-CoA metabolism, propanoyl-CoA => succinyl-CoA (module M00741, partly present)]
(1) Propanoyl-CoA <=> (S)-Methylmalonyl-CoA. ATP + Propanoyl-CoA + HCO3- <=> ADP + Orthophosphate + (S)-Methylmalonyl-CoA (R01859, EC 6.4.1.3). Catalysed by propionyl-CoA carboxylase beta subunit: MKQ68_14475.
(2) (S)-Methylmalonyl-CoA <=> (R)-Methylmalonyl-CoA. (R)-Methylmalonyl-CoA <=> (S)-Methylmalonyl-CoA (R02765, EC 5.1.99.1). Catalysed by methylmalonyl-CoA/ethylmalonyl-CoA epimerase: mce (MKQ68_24295).
(3) (R)-Methylmalonyl-CoA <=> Succinyl-CoA (R00833, EC 5.4.99.2). Catalysed by methylmalonyl-CoA mutase, N-terminal domain: MKQ68_03870; methylmalonyl-CoA mutase, C-terminal domain: MKQ68_24245.

[Galactose degradation, Leloir pathway, galactose => alpha-D-glucose-1P (module M00632, partly present)]
(1) D-Galactose <=> alpha-D-Galactose (R10619, EC 5.1.3.3). Catalysed by aldose 1-epimerase: MKQ68_02355, MKQ68_20855.
(2) alpha-D-Galactose <=> alpha-D-Galactose 1-phosphate. ATP + alpha-D-Galactose <=> ADP + alpha-D-Galactose 1-phosphate (R01092, EC 2.7.1.6). Catalysed by galactokinase: galK (MKQ68_16050).
(3) alpha-D-Galactose 1-phosphate + UDP-glucose <=> UDP-alpha-D-galactose + D-Glucose 1-phosphate. Reaction R00955.
(4) UDP-alpha-D-galactose <=> UDP-glucose. UDP-glucose <=> UDP-alpha-D-galactose (R00291, EC 5.1.3.2). Catalysed by UDP-glucose 4-epimerase: MKQ68_08995, galE (MKQ68_24475).

[Cysteine biosynthesis, methionine => cysteine (module M00609, partly present)]
(1) L-Methionine <=> S-Adenosyl-L-methionine. Reaction R00177 (metK), as in step 1 of module M00035.
(2) S-Adenosyl-L-methionine <=> S-Adenosyl-L-homocysteine. Reaction R10404.
(3) S-Adenosyl-L-homocysteine <=> S-Ribosyl-L-homocysteine. S-Adenosyl-L-homocysteine + H2O <=> S-Ribosyl-L-homocysteine + Adenine (R00194, EC 3.2.2.9). Catalysed by adenosylhomocysteine nucleosidase: MKQ68_09875.
(4) S-Ribosyl-L-homocysteine <=> L-Homocysteine. Reaction R01291.
(5) L-Homocysteine <=> L-Cystathionine. Reaction R10305.
(6) L-Cystathionine <=> L-Cysteine. L-Cystathionine + H2O <=> L-Cysteine + Ammonia + 2-Oxobutanoate (R01001, EC 4.4.1.1). Catalysed by cystathionine gamma-lyase / homocysteine desulfhydrase: MKQ68_15740.

[Hydroxyproline degradation, trans-4-hydroxy-L-proline => 2-oxoglutarate (module M00948, partly present)]
(1) Hydroxyproline <=> cis-4-Hydroxy-D-proline (R03296, EC 5.1.1.8). Catalysed by 4-hydroxyproline epimerase: MKQ68_07025.
(2) cis-4-Hydroxy-D-proline <=> 1-Pyrroline-4-hydroxy-2-carboxylate. Reaction R11428.
(3) 1-Pyrroline-4-hydroxy-2-carboxylate <=> 2,5-Dioxopentanoate. 1-Pyrroline-4-hydroxy-2-carboxylate + H2O <=> 2,5-Dioxopentanoate + Ammonia (R02280, EC 3.5.4.22). Catalysed by 1-pyrroline-4-hydroxy-2-carboxylate deaminase: MKQ68_07000.
(4) 2,5-Dioxopentanoate <=> 2-Oxoglutarate. 2,5-Dioxopentanoate + NADP+ + H2O <=> 2-Oxoglutarate + NADPH + H+ (R00264, EC 1.2.1.26, 1.2.1.3). Catalysed by aldehyde dehydrogenase (NAD+): MKQ68_00750; 2,5-dioxopentanoate dehydrogenase: MKQ68_07005.

[Guanine ribonucleotide degradation, GMP => Urate (module M00959, partly present)]
(1) GMP <=> Guanosine. GMP + H2O <=> Guanosine + Orthophosphate (R01227, EC 3.1.3.5). Catalysed by 5'/3'-nucleotidase: surE.
(2) Guanosine <=> Guanine. Guanosine + Orthophosphate <=> Guanine + alpha-D-Ribose 1-phosphate (R02147, EC 2.4.2.1). Catalysed by purine-nucleoside phosphorylase: MKQ68_16275.
(3) Guanine <=> Xanthine. Reaction R01676.
(4) Xanthine <=> Urate. Reaction R02103 (MKQ68_07490, MKQ68_12195, MKQ68_07495, MKQ68_12200, MKQ68_12205), as in step 7 of module M00958.

[Thiamine salvage pathway, HMP/HET => TMP (module M00899, partly present)]
(1) 5-(2-Hydroxyethyl)-4-methylthiazole <=> 4-Methyl-5-(2-phosphooxyethyl)thiazole. Reaction R04448.
(2) New starting compound: 4-Amino-5-hydroxymethyl-2-methylpyrimidine <=> 4-Amino-2-methyl-5-(phosphooxymethyl)pyrimidine. ATP + 4-Amino-5-hydroxymethyl-2-methylpyrimidine <=> ADP + 4-Amino-2-methyl-5-(phosphooxymethyl)pyrimidine (R03471, EC 2.7.1.49). Catalysed by hydroxymethylpyrimidine/phosphomethylpyrimidine kinase: MKQ68_22055.
(3) 4-Amino-2-methyl-5-(phosphooxymethyl)pyrimidine <=> 4-Amino-5-hydroxymethyl-2-methylpyrimidine diphosphate. Reaction R04509 (MKQ68_22055), as in step 7 of module M00127.
(4) 4-Amino-5-hydroxymethyl-2-methylpyrimidine diphosphate + 4-Methyl-5-(2-phosphooxyethyl)thiazole <=> Thiamin monophosphate. 4-Amino-5-hydroxymethyl-2-methylpyrimidine diphosphate + 4-Methyl-5-(2-phosphooxyethyl)thiazole <=> Diphosphate + Thiamin monophosphate (R03223, EC 2.5.1.3). Catalysed by thiamine-phosphate pyrophosphorylase: thiE, MKQ68_22060.

[Polyamine biosynthesis, arginine => agmatine => putrescine => spermidine (module M00133, partly present)]
(1) L-Arginine <=> Agmatine. L-Arginine <=> Agmatine + CO2 (R00566, EC 4.1.1.19). Catalysed by arginine decarboxylase: MKQ68_04050.
(2) Agmatine <=> Putrescine. Agmatine + H2O <=> Putrescine + Urea (R01157, EC 3.5.3.11). Catalysed by agmatinase: MKQ68_06585.
(3) New starting compound: S-Adenosyl-L-methionine <=> S-Adenosylmethioninamine. Reaction R00178.
(4) S-Adenosylmethioninamine + Putrescine <=> Spermidine. Reaction R01920.

[Zeaxanthin biosynthesis, lycopene => beta-carotene => zeaxanthin (module M01045, partly present)]
(1) Lycopene <=> gamma-Carotene. Reaction R05341.
(2) gamma-Carotene <=> beta-Carotene. Reaction R03824.
